Vitamin B6 metabolism in Mycobacterium sp. (strain KMS)
Subsystem of Path2Models BMID000000141926, a genome-scale metabolic model of Mycobacterium sp. (strain KMS). It holds 16 reactions and 9 genes.
The model assigns no subsystems; reactions are grouped by the KEGG pathway of their KEGG reaction, so a group may be only a fragment of its pathway. Arrows are two-way because the pipeline did not curate directions.

- H2O + pyridoxamine 5'-phosphate(1-) + dioxygen ⇌ NH4(+) + pyridoxal 5'-phosphate + hydrogen peroxide in the intracellular. Pyridoxamine-5'-phosphate:oxygen oxidoreductase (deaminating) (EC 1.4.3.5), encoded by Mkms_4545 or MetaCyc_GH4X_5764_MONOMER or MetaCyc_GH4X_4588_MONOMER.
- H2O + dioxygen + pyridoxaminium(1+) ⇌ NH4(+) + hydrogen peroxide + pyridoxal in the intracellular. Pyridoxamine:oxygen oxidoreductase (deaminating) (EC 1.4.3.5), encoded by Mkms_4545.
- dioxygen + pyridoxine ⇌ hydrogen peroxide + pyridoxal in the intracellular. Pyridoxine:oxygen oxidoreductase (deaminating) (EC 1.1.3.12, 1.4.3.5), encoded by Mkms_4545.
- H(+) + pyridoxal + NADPH ⇌ pyridoxine + NADP(+) in the intracellular. Pyridoxine:NADP+ 4-oxidoreductase (EC 1.1.1.65), encoded by Mkms_4545.
- H(+) + pyridoxine 5'-phosphate(2-) + ADP ⇌ ATP + pyridoxine in the intracellular. ATP:pyridoxine 5'-phosphotransferase (EC 2.7.1.-, 2.7.1.35), no gene assigned.
- H(+) + pyridoxal 5'-phosphate + ADP ⇌ ATP + pyridoxal in the intracellular. ATP:pyridoxal 5'-phosphotransferase (EC 2.7.1.35), no gene assigned.
- H(+) + pyridoxal 5'-phosphate + 3 H2O + L-glutamate + phosphate ⇌ D-ribulose 5-phosphate(2-) + L-glutamine zwitterion + D-glyceraldehyde 3-phosphate in the intracellular. Pyridoxal 5-phosphate synthase (EC 4.3.3.6), encoded by Mkms_2297 or Mkms_2295.
- dioxygen + pyridoxine 5'-phosphate(2-) ⇌ pyridoxal 5'-phosphate + hydrogen peroxide in the intracellular. Pyridoxine 5-phosphate:oxygen oxidoreductase (EC 1.4.3.5), encoded by Mkms_4545 or MetaCyc_GH4X_4588_MONOMER.
- H(+) + pyridoxamine 5'-phosphate(1-) + ADP ⇌ ATP + pyridoxaminium(1+) in the intracellular. ATP:pyridoxal 5'-phosphotransferase (EC 2.7.1.35), no gene assigned.
- 2 H(+) + (2S)-2-amino-3-oxo-4-(phosphonatooxy)butanoate ⇌ 3-ammonio-2-oxopropyl phosphate(1-) + CO(2) in the intracellular. R07406 (EC 1.1.1.262), no gene assigned.
- H(+) + 2 H2O + pyridoxine 5'-phosphate(2-) + phosphate ⇌ 3-ammonio-2-oxopropyl phosphate(1-) + 1-deoxy-D-xylulose 5-phosphate(2-) in the intracellular. pyridoxine 5'-phosphate synthase (EC 2.6.99.2), no gene assigned.
- H2O + 4-(phosphonooxy)-L-threonine ⇌ 4-hydroxy-L-threonine + phosphate in the intracellular. O-Phospho-4-hydroxy-L-threonine phospho-lyase (adding water) (EC 4.2.3.1), encoded by Mkms_3969.
- 2-oxoglutarate + 4-(phosphonooxy)-L-threonine ⇌ (R)-3-hydroxy-2-oxo-4-(phosphonatoooxy)butanoate + L-glutamate in the intracellular. O-Phospho-4-hydroxy-L-threonine:2-oxoglutarate aminotransferase (EC 2.6.1.52), encoded by Mkms_4551 or MetaCyc_GH4X_4594_MONOMER.
- H(+) + NADH(2-) + (R)-3-hydroxy-2-oxo-4-(phosphonatoooxy)butanoate ⇌ 4-O-phosphonato-D-erythronate(3-) + NAD(+) in the intracellular. 4-phospho-D-erythronate:NAD+ 2-oxidoreductase (EC 1.1.1.290), no gene assigned.
- H2O + D-erythrose 4-phosphate(2-) + NAD(+) ⇌ 2 H(+) + NADH(2-) + 4-O-phosphonato-D-erythronate(3-) in the intracellular. D-erythrose 4-phosphate:NAD+ oxidoreductase (EC 1.2.1.72), encoded by MetaCyc_GH4X_2467_MONOMER.
- 2 H(+) + NADH(2-) + (2S)-2-amino-3-oxo-4-(phosphonatooxy)butanoate ⇌ 4-(phosphonooxy)-L-threonine + NAD(+) in the intracellular. NAD-dependent threonine 4-phosphate dehydrogenase (EC 1.1.1.262), no gene assigned.

Genes: Mkms_2297, Mkms_2295, Mkms_4545, MetaCyc_GH4X_5764_MONOMER, MetaCyc_GH4X_4588_MONOMER, Mkms_3969, Mkms_4551, MetaCyc_GH4X_4594_MONOMER, MetaCyc_GH4X_2467_MONOMER